One subsystem of Carnobacterium_maltaromaticum_S39_bc39_testmultiplegenomes (TheMEMOLab/SalmonMicrobialGenomeAtlas_SMGA), a genome-scale metabolic model of Carnobacterium maltaromaticum: 6 reactions and 10 genes.
The model file names no subsystems; reactions are grouped by the subsystem or pathway that their identifiers have in BiGG, VMH, KEGG or MetaCyc, so a group may be only a fragment of its pathway.

- H2O + 1D-myo-Inositol 1-phosphate => Phosphate + Myo-Inositol in the cytosol. 1D myo Inositol 1 phosphate phosphohydrolase (EC 3.1.3.25), encoded by Carnobacterium_maltaromaticum_S39_bc39__testmultiplegenomes.RAST.CDS.2016 or Carnobacterium_maltaromaticum_S39_bc39__testmultiplegenomes.RAST.CDS.2015.
- H2O + 1D-myo-Inositol 4-phosphate => Phosphate + Myo-Inositol in the cytosol. 1D myo Inositol 4 phosphate phosphohydrolase (EC 3.1.3.25), encoded by Carnobacterium_maltaromaticum_S39_bc39__testmultiplegenomes.RAST.CDS.2016 or Carnobacterium_maltaromaticum_S39_bc39__testmultiplegenomes.RAST.CDS.2015.
- 2-Inosose => H2O + D-2,3-Diketo 4-deoxy-epi-inositol in the cytosol. 2 4 63 5 Pentahydroxycyclohexanone hydro lyase (EC 4.2.1.44), encoded by Carnobacterium_maltaromaticum_S39_bc39__testmultiplegenomes.RAST.CDS.1111 or Carnobacterium_maltaromaticum_S39_bc39__testmultiplegenomes.RAST.CDS.3177.
- 5dgclur <=> 2-Deoxy-5-keto-D-gluconic acid in the cytosol. 5 Deoxy glucuranate isomerase (EC 5.3.1.-), encoded by Carnobacterium_maltaromaticum_S39_bc39__testmultiplegenomes.RAST.CDS.3182 or Carnobacterium_maltaromaticum_S39_bc39__testmultiplegenomes.RAST.CDS.3181.
- ATP + 2-Deoxy-5-keto-D-gluconic acid => ADP + H+ + 2-Deoxy-5-keto-D-gluconic acid 6-phosphate in the cytosol. ATP 5 dehydro 2 deoxy D gluconate 6 phosphotransferase (EC 2.7.1.92), encoded by Carnobacterium_maltaromaticum_S39_bc39__testmultiplegenomes.RAST.CDS.3180.
- 2-Deoxy-5-keto-D-gluconic acid 6-phosphate <=> Dihydroxyacetone phosphate + Malonate semialdehyde in the cytosol. 2 Deoxy 5 keto D gluconic acid 6 phosphate Dihydroxyacetone phosphate lyase (EC 4.1.2.29), encoded by Carnobacterium_maltaromaticum_S39_bc39__testmultiplegenomes.RAST.CDS.3172 or Carnobacterium_maltaromaticum_S39_bc39__testmultiplegenomes.RAST.CDS.3173 or Carnobacterium_maltaromaticum_S39_bc39__testmultiplegenomes.RAST.CDS.3174.

Subsystem: Inositol phosphate metabolism